EMBL GEMs Afipia birgiae 34632: Alternate Carbon Metabolism
Organism: Afipia birgiae 34632
73 reactions and 74 genes.
The model file names no subsystems; reactions are grouped by the subsystem or pathway that their identifiers have in BiGG, VMH, KEGG or MetaCyc, so a group may be only a fragment of its pathway.

1. 2hh24dd hydratase (2HH24DDH1)
   H2O + 2-Hydroxyhepta-2-4-dienedioate => 2,4-Dihydroxyhept-2-enedioate  (cytosol)

2. 2,4-dihydroxyhept-2-ene-1,7-dioic acid aldolase (DHEDAA), EC 4.1.2.52
   2,4-Dihydroxyhept-2-enedioate => Pyruvate + Succinic semialdehyde  (cytosol)
   Genes: WP_019197964.1

3. Methylisocitrate lyase (MCITL2), EC 4.1.3.30
   Methylisocitrate <=> Pyruvate + Succinate  (cytosol)
   Genes: WP_019196645.1 or WP_019196689.1

4. 5-dehydro-D-gluconate reductase (5DGLCNR), EC 1.1.1.69
   5-Dehydro-D-gluconate + H+ + Nicotinamide adenine dinucleotide phosphate - reduced <=> D-Gluconate + Nicotinamide adenine dinucleotide phosphate  (cytosol)
   Genes: WP_040426047.1

5. Arabinose-5-phosphate isomerase (A5PISO), EC 5.3.1.13
   D-Ribulose 5-phosphate <=> D-Arabinose 5-phosphate  (cytosol)
   Genes: WP_040427627.1

6. Acetate-CoA ligase (ADP-forming) (ACCOAL), EC 6.2.1.13
   ATP + Coenzyme A + Propionate (n-C3:0) => ADP + Phosphate + Propanoyl-CoA  (cytosol)
   Genes: WP_019199203.1

7. 2-methylcitrate synthase (MCITS), EC 2.3.3.5
   H2O + Oxaloacetate + Propanoyl-CoA => 2-Methylcitrate + Coenzyme A + H+  (cytosol)

8. 2-methylcitrate dehydratase (MCITD), EC 4.2.1.79
   2-Methylcitrate => Cis-2-Methylaconitate + H2O  (cytosol)

9. 2-methylisocitrate dehydratase (MICITDr), EC 4.2.1.99
   Cis-2-Methylaconitate + H2O <=> Methylisocitrate  (cytosol)
   Genes: WP_019199362.1

10. N-acetylmuramate 6-phosphate hydrolase (ACM6PH), EC 4.2.1.126
   N-acetylmuramate 6-phosphate + H2O => N-Acetyl-D-glucosamine 6-phosphate + D-Lactate  (cytosol)

11. N-acetylmannosamine 6-phosphate epimerase (AMANAPEr), EC 5.1.3.9
   N-Acetyl-D-mannosamine 6-phosphate <=> N-Acetyl-D-glucosamine 6-phosphate  (cytosol)

12. N-Acetylneuraminate lyase (ACNML), EC 4.1.3.3
   N-Acetylneuraminate => N-Acetyl-D-mannosamine + Pyruvate  (cytosol)

13. N-acetyl-D-mannosamine kinase (AMANK), EC 2.7.1.60
   N-Acetyl-D-mannosamine + ATP => N-Acetyl-D-mannosamine 6-phosphate + ADP + H+  (cytosol)

14. Alcohol dehydrogenase (glycerol) (ALCD19), EC 1.1.1.72
   D-Glyceraldehyde + H+ + Nicotinamide adenine dinucleotide - reduced <=> Glycerol + Nicotinamide adenine dinucleotide  (cytosol)
   Genes: WP_040425915.1

15. Glycerol dehydrogenase (GLYCDx), EC 1.1.1.6
   Glycerol + Nicotinamide adenine dinucleotide => Dihydroxyacetone + H+ + Nicotinamide adenine dinucleotide - reduced  (cytosol)
   Genes: WP_019196144.1

16. Glycerol kinase (GLYK), EC 2.7.1.30
   ATP + Glycerol => ADP + Glycerol 3-phosphate + H+  (cytosol)
   Genes: WP_040427687.1

17. Aldehyde dehydrogenase (acetaldehyde, NAD) (ALDD2x), EC 1.2.1.5
   Acetaldehyde + H2O + Nicotinamide adenine dinucleotide => Acetate + 2 H+ + Nicotinamide adenine dinucleotide - reduced  (cytosol)
   Genes: WP_019195363.1 or WP_019199764.1 or WP_040425851.1 or WP_040427440.1

18. Aldehyde dehydrogenase (butanal, NAD) (ALDD4)
   Butanal + H2O + Nicotinamide adenine dinucleotide => Butyrate (n-C4:0) + 2 H+ + Nicotinamide adenine dinucleotide - reduced  (cytosol)
   Genes: WP_040425851.1

19. Acetyl-CoA:butyrate-CoA transferase (BUTCT), EC 2.8.3.8
   Acetyl-CoA + Butyrate (n-C4:0) => Acetate + Butanoyl-CoA  (cytosol)
   Genes: WP_019195586.1 and WP_019199474.1

20. Allantoate amidohydrolase (ALLTAMH), EC 3.5.3.9
   Allantoate + 2 H+ + 2 H2O => CO2 + 2 Ammonium + (-)-Ureidoglycolate  (cytosol)
   Genes: WP_019199437.1

21. L-arabinose isomerase (ARAI), EC 5.3.1.4
   L-Arabinose <=> L-Ribulose  (cytosol)

22. L-ribulokinase (L-ribulose) (RBK_L1), EC 2.7.1.16
   ATP + L-Ribulose => ADP + H+ + L-Ribulose 5-phosphate  (cytosol)

23. L-ribulose-phosphate 4-epimerase (RBP4E), EC 5.1.3.4
   L-Ribulose 5-phosphate <=> D-Xylulose 5-phosphate  (cytosol)
   Genes: WP_019197886.1

24. 3,5-cyclic-nucleotide phosphodiesterase (CDGUNPD)
   H2O + Cyclic diguanosine monophosphate => H+ + 5-Phosphoguanylyl(3->5)guanosine  (cytosol)
   Genes: WP_019195685.1 or WP_019195711.1 or WP_019195726.1 or WP_019197662.1 or WP_040426560.1

25. Cytidine hydrolase (CYTDH), EC 3.2.2.8
   Cytidine + H2O => Cytosine + D-Ribose  (cytosol)

26. Ribokinase (RBK), EC 2.7.1.15
   ATP + D-Ribose => ADP + H+ + Alpha-D-Ribose 5-phosphate  (cytosol)
   Genes: WP_019199048.1 or WP_019199670.1

27. D(-)-tartrate dehydratase (DTARTD), EC 4.2.1.81
   D-tartrate => H2O + Oxaloacetate  (cytosol)
   Genes: WP_019196275.1 or WP_019198669.1

28. Glycerol-2-phosphate phosphatase (G2PP), EC 3.1.3.19
   Glycerol 2-phosphate + H2O => Glycerol + Phosphate  (cytosol)
   Genes: WP_019195431.1

29. Galactarate dehydratase (GALCTD), EC 4.2.1.42
   D-Galactarate => 5-Dehydro-4-deoxy-D-glucarate + H2O  (cytosol)
   Genes: WP_019197963.1

30. 5-dehydro-4-deoxyglucarate aldolase (GLCRAL), EC 4.1.2.20
   5-Dehydro-4-deoxy-D-glucarate => 2-Hydroxy-3-oxopropanoate + Pyruvate  (cytosol)
   Genes: WP_019197964.1

31. Hydroxypyruvate isomerase (HPYRI), EC 5.3.1.22
   Hydroxypyruvate <=> 2-Hydroxy-3-oxopropanoate  (cytosol)
   Genes: WP_040425565.1 or WP_040426584.1

32. Tartronate semialdehyde reductase (TRSARr), EC 1.1.1.60
   2-Hydroxy-3-oxopropanoate + H+ + Nicotinamide adenine dinucleotide - reduced <=> (R)-Glycerate + Nicotinamide adenine dinucleotide  (cytosol)
   Genes: WP_019197606.1 or WP_019198537.1 or WP_019199442.1 or WP_040427094.1 or WP_082773416.1

33. Galactitol-1-phosphate dehydrogenase (GLTPD), EC 1.1.1.251, 1.1.1.
   Galactitol 1-phosphate + Nicotinamide adenine dinucleotide <=> H+ + Nicotinamide adenine dinucleotide - reduced + D-Tagatose 6-phosphate  (cytosol)

34. Phosphofructokinase (PFK_2), EC 2.7.1.56
   ATP + D-Tagatose 6-phosphate => ADP + H+ + D-Tagatose 1,6-biphosphate  (cytosol)
   Genes: WP_019195744.1

35. Tagatose-bisphosphate aldolase (TGBPA), EC 4.1.2.40
   D-Tagatose 1,6-biphosphate <=> Dihydroxyacetone phosphate + Glyceraldehyde 3-phosphate  (cytosol)

36. Hexokinase (D-mannose:ATP) (HEX4), EC 2.7.1.7
   ATP + D-Mannose => ADP + H+ + D-Mannose 6-phosphate  (cytosol)

37. Mannose-6-phosphate isomerase (MAN6PI), EC 5.3.1.8
   D-Mannose 6-phosphate <=> D-Fructose 6-phosphate  (cytosol)
   Genes: WP_019196040.1

38. Phosphomannomutase (PMANM), EC 5.4.2.8
   D-Mannose 1-phosphate <=> D-Mannose 6-phosphate  (cytosol)
   Genes: WP_019199667.1

39. Hydroxypyruvate reductase (NADH) (HPYRRx), EC 1.1.1.81
   H+ + Hydroxypyruvate + Nicotinamide adenine dinucleotide - reduced => (R)-Glycerate + Nicotinamide adenine dinucleotide  (cytosol)
   Genes: WP_019195788.1 or WP_019199083.1 or WP_019199614.1

40. Hydroxypyruvate reductase (NADPH) (HPYRRy), EC 1.1.1.81
   H+ + Hydroxypyruvate + Nicotinamide adenine dinucleotide phosphate - reduced => (R)-Glycerate + Nicotinamide adenine dinucleotide phosphate  (cytosol)
   Genes: WP_019199083.1 or WP_019199614.1

41. Ketoinositol reductase (INOSR)
   Myo-Inositol + Nicotinamide adenine dinucleotide phosphate <=> H+ + Nicotinamide adenine dinucleotide phosphate - reduced + 2-Inosose  (cytosol)
   Genes: WP_019198178.1

42. Lactaldehyde dehydrogenase (LCADi), EC 1.2.1.22
   H2O + L-Lactaldehyde + Nicotinamide adenine dinucleotide => 2 H+ + L-Lactate + Nicotinamide adenine dinucleotide - reduced  (cytosol)
   Genes: WP_019195363.1 or WP_040425851.1 or WP_040425915.1

43. Malate decarboxylating oxidoreductase (decarboxylating) (MALDDH), EC 1.1.1.83
   D-Malate + Nicotinamide adenine dinucleotide => CO2 + Nicotinamide adenine dinucleotide - reduced + Pyruvate  (cytosol)
   Genes: WP_019196893.1 or WP_040426232.1

44. Methylmalonyl-CoA mutase (MMM2), EC 5.4.99.2
   Succinyl-CoA => (R)-Methylmalonyl-CoA  (cytosol)
   Genes: WP_019197895.1 and WP_019197897.1

45. Methylmalonyl-CoA epimerase (MME), EC 5.1.99.1
   (R)-Methylmalonyl-CoA <=> (S)-Methylmalonyl-CoA  (cytosol)
   Genes: WP_019196912.1 or WP_019199807.1

46. Phenylacetate-CoA ligase (PACCOAL), EC 6.2.1.30
   ATP + Coenzyme A + Phenylacetic acid => AMP + Phenylacetyl-CoA + Diphosphate  (cytosol)
   Genes: WP_019197211.1

47. Ring 1,2-phenylacetyl-CoA epoxidase (NADPH) (PACCOAE)
   H+ + Nicotinamide adenine dinucleotide phosphate - reduced + O2 + Phenylacetyl-CoA => H2O + Nicotinamide adenine dinucleotide phosphate + Ring 1,2-epoxyphenylacetyl-CoA  (cytosol)

48. Ring 1,2-epoxyphenylacetyl-CoA isomerase (oxepin-CoA forming) (REPHACCOAI)
   Ring 1,2-epoxyphenylacetyl-CoA <=> 2-oxepin-2(3H)-ylideneacetyl-CoA  (cytosol)
   Genes: WP_040426042.1

49. Oxepin-CoA hydrolase/ 3-oxo-5,6-dehydrosuberyl-CoA semialdehyde dehydrogenase (NADP+) (OXCOAHDH)
   2-oxepin-2(3H)-ylideneacetyl-CoA + 2 H2O + Nicotinamide adenine dinucleotide phosphate => 3-oxo-5,6-dehydrosuberyl-CoA + 2 H+ + Nicotinamide adenine dinucleotide phosphate - reduced  (cytosol)
   Genes: WP_019197213.1

50. 3-oxo-5,6-dehydrosuberyl-CoA thiolase (OXDHCOAT), EC 2.3.1.223
   3-oxo-5,6-dehydrosuberyl-CoA + Coenzyme A => 2,3-dehydroadipyl-CoA + Acetyl-CoA  (cytosol)
   Genes: WP_019198697.1 and WP_040426042.1

51. 2,3-dehydroadipyl-CoA hydratase (DHACOAH), EC 4.2.1.17
   2,3-dehydroadipyl-CoA + H2O <=> (3S)-3-Hydroxyadipyl-CoA  (cytosol)
   Genes: WP_019198696.1 or WP_040425435.1

52. 3-hydroxyadipyl-CoA dehydrogenase (NAD+) (HADPCOADH3), EC 1.1.1.35
   (3S)-3-Hydroxyadipyl-CoA + Nicotinamide adenine dinucleotide <=> H+ + Nicotinamide adenine dinucleotide - reduced + 3-Oxoadipyl-CoA  (cytosol)

53. Acetyl-CoA:hexanoate-CoA transferase (HXCT), EC 2.8.3.8
   Acetyl-CoA + Hexanoate (n-C6:0) => Acetate + Hexanoyl-CoA (n-C6:0CoA)  (cytosol)
   Genes: WP_019195586.1 and WP_019199474.1

54. Phosphoglycolate phosphatase (PGLYCP), EC 3.1.3.18
   2-Phosphoglycolate + H2O => Glycolate + Phosphate  (cytosol)
   Genes: WP_019197767.1 or WP_019199056.1

55. Glycolate oxidase (GLYCTO2)
   Glycolate + Ubiquinone-8 => Glyoxylate + Ubiquinol-8  (cytosol)
   Genes: (WP_019195476.1 and WP_019197697.1) or (WP_019195476.1 and WP_019195479.1 and WP_019197697.1)

56. Glycolate oxidase (GLYCTO3)
   Glycolate + Menaquinone 8 => Glyoxylate + Menaquinol 8  (cytosol)
   Genes: (WP_019195476.1 and WP_019197697.1) or (WP_019195476.1 and WP_019195479.1 and WP_019197697.1)

57. Glycolate oxidase (GLYCTO4)
   2-Demethylmenaquinone 8 + Glycolate => 2-Demethylmenaquinol 8 + Glyoxylate  (cytosol)
   Genes: (WP_019195476.1 and WP_019197697.1) or (WP_019195476.1 and WP_019195479.1 and WP_019197697.1)

58. UDPglucose 4-epimerase (UDPG4E), EC 5.1.3.2
   UDPglucose <=> UDPgalactose  (cytosol)
   Genes: WP_019196515.1 or WP_019196522.1 or WP_019196541.1 or WP_019198176.1 or WP_019198203.1 or WP_019199594.1 or WP_040425299.1 or WP_040425686.1

59. Uridine hydrolase (URIH), EC 3.2.2.3
   H2O + Uridine => D-Ribose + Uracil  (cytosol)

60. 3-methyl-2-oxopentanoate dehydrogenase (ferredoxin) (VOR3b)
   (S)-3-Methyl-2-oxopentanoate + Coenzyme A + Ferredoxin (oxidized form 4:2) <=> CO2 + H+ + 2-Methylbutanoyl-CoA + Ferredoxin (reduced form 4:2)  (cytosol)

61. Xylose isomerase (XYLI1), EC 5.3.1.5
   D-Xylose <=> D-Xylulose  (cytosol)

62. Xylulokinase (XYLK), EC 2.7.1.17
   ATP + D-Xylulose => ADP + H+ + D-Xylulose 5-phosphate  (cytosol)
   Genes: WP_019196138.1

63. Amylomaltase (maltohexaose) (AMALT4), EC 2.4.1.25
   Maltose + Maltohexaose => D-Glucose + Maltoheptaose  (cytosol)

64. Xylose isomerase (XYLI2), EC 5.3.1.5
   D-Glucose <=> D-Fructose  (cytosol)

65. Hexokinase (D-fructose:ATP) (HEX7), EC 2.7.1.4
   ATP + D-Fructose => ADP + D-Fructose 6-phosphate + H+  (cytosol)

66. Maltodextrin phosphorylase (maltoheptaose) (MLTP3), EC 2.4.1.1
   Maltoheptaose + Phosphate <=> D-Glucose 1-phosphate + Maltohexaose  (cytosol)

67. Phosphoglucomutase (PGMT), EC 5.4.2.5
   D-Glucose 1-phosphate <=> D-Glucose 6-phosphate  (cytosol)
   Genes: WP_019195781.1 or WP_019199056.1

68. Alpha,alpha-trehalose-phosphate synthase (UDP-forming) (TRE6PS), EC 2.4.1.15
   D-Glucose 6-phosphate + UDPglucose => H+ + Alpha,alpha'-Trehalose 6-phosphate + UDP  (cytosol)
   Genes: WP_040426578.1

69. Trehalose-phosphatase (TRE6PP), EC 3.1.3.12
   H2O + Alpha,alpha'-Trehalose 6-phosphate => Phosphate + Trehalose  (cytosol)
   Genes: WP_040426578.1 or WP_040426774.1

70. Maltose trehalose isomerase (MTI), EC 5.4.99.16
   Trehalose <=> Maltose  (cytosol)

71. Alpha,alpha-trehalase (TREH), EC 3.2.1.28
   H2O + Trehalose => 2 D-Glucose  (cytosol)

72. Formyl-CoA Transferase (FORCT), EC 2.8.3.16
   Formyl-CoA + Oxalate <=> Formate + Oxalyl-CoA  (cytosol)
   Genes: WP_019198530.1

73. Oxalyl-CoA decarboxylase (OXCDC), EC 4.1.1.8
   H+ + Oxalyl-CoA => CO2 + Formyl-CoA  (cytosol)
   Genes: WP_019198531.1